One subsystem of AGORA2 Escherichia coli O5 K4 L H4 str ATCC 23502, a genome-scale metabolic model of Escherichia coli O5 K4 L H4 str ATCC 23502, version 2.01: 12 reactions and 10 genes.

1. 3-methyl-2-oxobutanoate hydroxymethyltransferase, EC 2.1.2.11
   3-methyl-2-oxobutanoate + Water + 5,10-Methylenetetrahydrofolate → 2-Dehydropantoate + 5,6,7,8-Tetrahydrofolate  (cytosol)
   Genes: 1268238.3.1950.peg

2. 2-dehydropantoate 2-reductase, EC 1.1.1.169
   2-Dehydropantoate + proton + Nicotinamide adenine dinucleotide phosphate - reduced → Nicotinamide adenine dinucleotide phosphate + (R)-Pantoate  (cytosol)
   Genes: 1268238.3.585.peg

3. pantothenate synthase, EC 6.3.2.1
   beta-alanine + ATP + (R)-Pantoate → AMP + proton + (R)-Pantothenate + Diphosphate  (cytosol)
   Genes: 1268238.3.1951.peg

4. Pantothenate Kinase, EC 2.7.1.33
   ATP + (R)-Pantothenate → D-4-Phosphopantothenate + ADP + proton  (cytosol)
   Genes: 1268238.3.1522_7.peg

5. Phosphopantothenate-Cysteine Ligase, EC 6.3.2.-, 6.3.2.5
   D-4-Phosphopantothenate + ATP + L-cysteine → N-((R)-4-Phosphopantothenoyl)-L-cysteine + AMP + proton + Diphosphate  (cytosol)
   Genes: ECK4_RS01730

6. Phosphopantothenoylcysteine Decarboxylase, EC 4.1.1.36
   N-((R)-4-Phosphopantothenoyl)-L-cysteine + proton → Carbon dioxide + Pantetheine 4-phosphate  (cytosol)
   Genes: 1268238.3.4224.peg

7. Phosphopantetheine Adenylyltransferase (Ec 2.7.7.3)
   ATP + proton + Pantetheine 4-phosphate → Dephospho-CoA + Diphosphate  (cytosol)
   Genes: 1268238.3.4229_15.peg

8. Dephospho Coenzyme A Kinase, EC 2.7.1.24
   ATP + Dephospho-CoA → ADP + Coenzyme A + proton  (cytosol)
   Genes: 1268238.3.1982_12.peg

9. ATP:Pantothenate 4-Phosphotransferase, EC 2.7.1.33
   ATP + pantetheine ⇌ ADP + proton + Pantetheine 4-phosphate  (cytosol)
   Genes: 1268238.3.1522_7.peg

10. (R)-4-Phosphopantothenate:L-Cysteine Ligase Ec:6.3.2.5
   D-4-Phosphopantothenate + CTP + L-cysteine → N-((R)-4-Phosphopantothenoyl)-L-cysteine + CMP + proton + Diphosphate  (cytosol)
   Genes: 1268238.3.4224.peg

11. acyl-carrier protein synthase, EC 2.7.8.7
   apoprotein + Coenzyme A → acyl carrier protein + proton + adenosine 3,5-bismonophosphate(4-)  (cytosol)
   Genes: ECK4_RS08480

12. [acyl-carrier-protein] phosphodiesterase, EC 3.1.4.14
   acyl carrier protein + Water → apoprotein + proton + Pantetheine 4-phosphate  (cytosol)
   Genes: ECK4_RS18485

Subsystem: CoA synthesis